A KEGG organism pathway
Organism: Paenibacillus nuruki (Prokaryotes > Bacteria > Bacilli > Paenibacillus) (part 3 of 7)
Genes are placed on KEGG's reference pathway by orthology. The organism may not use every step.

Reaction sequence 26:
2. UDP <=> UTP. ATP + UDP <=> ADP + UTP (R00156, EC 2.7.4.6). Catalysed by nucleoside-diphosphate kinase: ndk.
3. UTP <=> CTP. ATP + UTP + Ammonia <=> ADP + Orthophosphate + CTP (R00571, EC 6.3.4.2). Catalysed by CTP synthase: pyrG (AASFL403_18445). Alternatively: ATP + UTP + L-Glutamine + H2O <=> ADP + Orthophosphate + CTP + L-Glutamate (R00573, EC 6.3.4.2). Catalysed by CTP synthase: pyrG.
4. CTP <=> CDP. ATP + CDP <=> ADP + CTP (R00570, EC 2.7.4.6). Catalysed by nucleoside-diphosphate kinase: ndk.

Reaction sequence 27:
1. L-Aspartate <=> Iminoaspartate. L-Aspartate + Oxygen <=> Iminoaspartate + Hydrogen peroxide (R00481, EC 1.4.3.16). Catalysed by L-aspartate oxidase: nadB (AASFL403_18670).
2. Iminoaspartate <=> Quinolinate. Quinolinate + 2 H2O + Orthophosphate <=> Iminoaspartate + Glycerone phosphate (R04292, EC 2.5.1.72). Catalysed by quinolinate synthase: nadA (AASFL403_18675).
3. Quinolinate <=> Nicotinate D-ribonucleotide. Nicotinate D-ribonucleotide + Diphosphate + CO2 <=> Quinolinate + 5-Phospho-alpha-D-ribose 1-diphosphate (R03348, EC 2.4.2.19). Catalysed by nicotinate-nucleotide pyrophosphorylase (carboxylating): nadC (AASFL403_18665).
4. Nicotinate D-ribonucleotide <=> Deamino-NAD+. ATP + Nicotinate D-ribonucleotide <=> Diphosphate + Deamino-NAD+ (R03005, EC 2.7.7.18). Catalysed by nicotinate-nucleotide adenylyltransferase: nadD (AASFL403_03260).
5. Deamino-NAD+ <=> NAD+. ATP + Deamino-NAD+ + Ammonia <=> AMP + Diphosphate + NAD+ (R00189, EC 6.3.1.5). Catalysed by NAD+ synthase: nadE (AASFL403_16375).

Reaction sequence 28:
1. L-Valine <=> 3-Methyl-2-oxobutanoic acid. Reaction R01214 (AASFL403_19950), as in step 5 of reaction sequence 6.
2. 3-Methyl-2-oxobutanoic acid <=> 2-Dehydropantoate. 5,10-Methylenetetrahydrofolate + 3-Methyl-2-oxobutanoic acid + H2O <=> Tetrahydrofolate + 2-Dehydropantoate (R01226, EC 2.1.2.11). Catalysed by 3-methyl-2-oxobutanoate hydroxymethyltransferase: panB (AASFL403_05115).
3. 2-Dehydropantoate <=> (R)-Pantoate. (R)-Pantoate + NADP+ <=> 2-Dehydropantoate + NADPH + H+ (R02472, EC 1.1.1.169). Catalysed by 2-dehydropantoate 2-reductase: AASFL403_00390, AASFL403_03600, AASFL403_16595.
4. New starting compound: L-Aspartate <=> beta-Alanine. L-Aspartate <=> beta-Alanine + CO2 (R00489, EC 4.1.1.11). Catalysed by aspartate 1-decarboxylase: panD (AASFL403_05125).
5. (R)-Pantoate + beta-Alanine <=> Pantothenate. ATP + (R)-Pantoate + beta-Alanine <=> AMP + Diphosphate + Pantothenate (R02473, EC 6.3.2.1). Catalysed by pantoate--beta-alanine ligase: panC (AASFL403_05120).

Reaction sequence 29:
1. Pantothenate <=> D-4'-Phosphopantothenate. ATP + Pantothenate <=> ADP + D-4'-Phosphopantothenate (R03018, EC 2.7.1.33). Catalysed by type I pantothenate kinase: coaA (AASFL403_07345); type III pantothenate kinase: AASFL403_18660.
2. D-4'-Phosphopantothenate <=> (R)-4'-Phosphopantothenoyl-L-cysteine. CTP + D-4'-Phosphopantothenate + L-Cysteine <=> CMP + Diphosphate + (R)-4'-Phosphopantothenoyl-L-cysteine (R04231, EC 6.3.2.5). Catalysed by phosphopantothenoylcysteine decarboxylase / phosphopantothenate---cysteine ligase: coaBC (AASFL403_04175).
3. (R)-4'-Phosphopantothenoyl-L-cysteine <=> Pantetheine 4'-phosphate. (R)-4'-Phosphopantothenoyl-L-cysteine <=> Pantetheine 4'-phosphate + CO2 (R03269, EC 4.1.1.36). Catalysed by phosphopantothenoylcysteine decarboxylase / phosphopantothenate---cysteine ligase: coaBC.
4. Pantetheine 4'-phosphate <=> Dephospho-CoA. ATP + Pantetheine 4'-phosphate <=> Diphosphate + Dephospho-CoA (R03035, EC 2.7.7.3). Catalysed by pantetheine-phosphate adenylyltransferase: coaD (AASFL403_10420).
5. Dephospho-CoA <=> CoA. ATP + Dephospho-CoA <=> ADP + CoA (R00130, EC 2.7.1.24). Catalysed by dephospho-CoA kinase: coaE (AASFL403_11520).

Reaction sequence 30:
1. D-Galacturonate <=> D-Tagaturonate (R01983, EC 5.3.1.12). Catalysed by glucuronate isomerase: uxaC (AASFL403_22010).
2. D-Tagaturonate <=> D-Altronate. D-Altronate + NAD+ <=> D-Tagaturonate + NADH + H+ (R02555, EC 1.1.1.58). Catalysed by tagaturonate reductase: AASFL403_10470, AASFL403_22025.
3. D-Altronate <=> 2-Dehydro-3-deoxy-D-gluconate. D-Altronate <=> 2-Dehydro-3-deoxy-D-gluconate + H2O (R01540, EC 4.2.1.7). Catalysed by altronate hydrolase: AASFL403_10465, AASFL403_22030.
4. 2-Dehydro-3-deoxy-D-gluconate <=> 2-Dehydro-3-deoxy-6-phospho-D-gluconate. ATP + 2-Dehydro-3-deoxy-D-gluconate <=> ADP + 2-Dehydro-3-deoxy-6-phospho-D-gluconate (R01541, EC 2.7.1.45). Catalysed by 2-dehydro-3-deoxygluconokinase: AASFL403_02220, AASFL403_15755.
5. 2-Dehydro-3-deoxy-6-phospho-D-gluconate <=> Pyruvate + D-Glyceraldehyde 3-phosphate. 2-Dehydro-3-deoxy-6-phospho-D-gluconate <=> D-Glyceraldehyde 3-phosphate + Pyruvate (R05605, EC 4.1.2.14). Catalysed by 2-dehydro-3-deoxyphosphogluconate aldolase / (4S)-4-hydroxy-2-oxoglutarate aldolase: AASFL403_02225.

Reaction sequence 31:
1. GTP <=> (8S)-3',8-Cyclo-7,8-dihydroguanosine 5'-triphosphate. GTP + S-Adenosyl-L-methionine + Reduced acceptor <=> (8S)-3',8-Cyclo-7,8-dihydroguanosine 5'-triphosphate + 5'-Deoxyadenosine + L-Methionine + Acceptor (R09394, EC 4.1.99.22). Catalysed by GTP 3',8-cyclase: moaA (AASFL403_02755).
2. (8S)-3',8-Cyclo-7,8-dihydroguanosine 5'-triphosphate <=> Precursor Z. (8S)-3',8-Cyclo-7,8-dihydroguanosine 5'-triphosphate + H2O <=> Precursor Z + Diphosphate (R11372, EC 4.6.1.17). Catalysed by cyclic pyranopterin monophosphate synthase: moaC (AASFL403_13635).
3. Precursor Z <=> Molybdopterin. Precursor Z + 2 Thiocarboxy-[sulfur-carrier protein] <=> Molybdopterin + 2 Sulfur-carrier protein (R09395, EC 2.8.1.12). Catalysed by molybdopterin synthase catalytic subunit: AASFL403_11660.
4. Molybdopterin <=> Adenylated molybdopterin. ATP + Molybdopterin <=> Diphosphate + Adenylated molybdopterin (R09726, EC 2.7.7.75). Catalysed by molybdopterin adenylyltransferase: AASFL403_13630.
5. Adenylated molybdopterin <=> Molybdoenzyme molybdenum cofactor. Adenylated molybdopterin + Molybdate <=> Molybdoenzyme molybdenum cofactor + AMP + H2O (R09735, EC 2.10.1.1). Catalysed by molybdopterin molybdotransferase: AASFL403_06465.

Reaction sequence 32:
1. IMP <=> N6-(1,2-Dicarboxyethyl)-AMP. GTP + IMP + L-Aspartate <=> GDP + Orthophosphate + N6-(1,2-Dicarboxyethyl)-AMP (R01135, EC 6.3.4.4). Catalysed by adenylosuccinate synthase: purA (AASFL403_19050).
2. N6-(1,2-Dicarboxyethyl)-AMP <=> AMP. N6-(1,2-Dicarboxyethyl)-AMP <=> Fumarate + AMP (R01083, EC 4.3.2.2). Catalysed by adenylosuccinate lyase: purB.
3. AMP <=> ADP. ATP + AMP <=> 2 ADP (R00127, EC 2.7.4.3). Catalysed by adenylate kinase: AASFL403_22560.
4. ADP <=> ATP. ATP + NDP <=> ADP + Nucleoside triphosphate (R00331, EC 2.7.4.6). Catalysed by nucleoside-diphosphate kinase: ndk.

Reaction sequence 33:
1. D-Ribulose 5-phosphate + Formaldehyde <=> D-arabino-Hex-3-ulose 6-phosphate (R05338, EC 4.1.2.43). Catalysed by 3-hexulose-6-phosphate synthase: hxlA (AASFL403_04320), AASFL403_15745.
2. D-arabino-Hex-3-ulose 6-phosphate <=> D-Fructose 6-phosphate (R05339, EC 5.3.1.27). Catalysed by 6-phospho-3-hexuloisomerase: AASFL403_04315, AASFL403_15740.
3. D-Fructose 6-phosphate <=> D-Fructose 1,6-bisphosphate. Reaction R00756 (pfkA), as in step 3 of reaction sequence 9.
4. D-Fructose 1,6-bisphosphate <=> D-Glyceraldehyde 3-phosphate. Reaction R01068 (fba, AASFL403_19240), as in step 4 of reaction sequence 9.

Reaction sequence 34:
1. Sulfate <=> Adenylyl sulfate. ATP + Sulfate <=> Diphosphate + Adenylyl sulfate (R00529, EC 2.7.7.4). Catalysed by sulfate adenylyltransferase: AASFL403_22620.
2. Adenylyl sulfate <=> 3'-Phosphoadenylyl sulfate. ATP + Adenylyl sulfate <=> ADP + 3'-Phosphoadenylyl sulfate (R00509, EC 2.7.1.25). Catalysed by adenylylsulfate kinase: AASFL403_14465.
3. 3'-Phosphoadenylyl sulfate <=> Sulfite. Thioredoxin + 3'-Phosphoadenylyl sulfate <=> Thioredoxin disulfide + Sulfite + Adenosine 3',5'-bisphosphate (R02021, EC 1.8.4.8). Catalysed by phosphoadenosine phosphosulfate reductase: cysH (AASFL403_22615).
4. Sulfite <=> Hydrogen sulfide. Hydrogen sulfide + 3 NADP+ + 3 H2O <=> Sulfite + 3 NADPH + 3 H+ (R00858, EC 1.8.1.2). Catalysed by sulfite reductase (NADPH) flavoprotein alpha-component: AASFL403_07385; sulfite reductase (NADPH) hemoprotein beta-component: cysI (AASFL403_07390).

Reaction sequence 35:
1. Glycine + Lipoylprotein <=> [Protein]-S8-aminomethyldihydrolipoyllysine + CO2 (R03425, EC 1.4.4.2). Catalysed by glycine cleavage system P protein (glycine dehydrogenase) subunit 1: gcvPA (AASFL403_02365); glycine cleavage system P protein (glycine dehydrogenase) subunit 2: gcvPB (AASFL403_02360).
2. [Protein]-S8-aminomethyldihydrolipoyllysine + Tetrahydrofolate <=> Dihydrolipoylprotein + 5,10-Methylenetetrahydrofolate + Ammonia (R04125, EC 2.1.2.10). Catalysed by glycine cleavage system T protein (aminomethyltransferase): gcvT (AASFL403_02370).
3. Dihydrolipoylprotein <=> Lipoylprotein. Dihydrolipoylprotein + NAD+ <=> Lipoylprotein + NADH + H+ (R03815, EC 1.8.1.4). Catalysed by dihydrolipoyl dehydrogenase: lpdA.
4. From the substrate of step 2: Glycine + Tetrahydrofolate <=> Ammonia + 5,10-Methylenetetrahydrofolate. Glycine + Tetrahydrofolate + NAD+ <=> 5,10-Methylenetetrahydrofolate + Ammonia + CO2 + NADH + H+ (R01221, EC 1.4.1.27). Catalysed by glycine cleavage system P protein (glycine dehydrogenase) subunit 1: gcvPA; glycine cleavage system P protein (glycine dehydrogenase) subunit 2: gcvPB; dihydrolipoyl dehydrogenase: lpdA; glycine cleavage system T protein (aminomethyltransferase): gcvT; glycine cleavage system H protein: gcvH (AASFL403_02375).

Reaction sequence 36:
1. D-Galactose <=> alpha-D-Galactose (R10619, EC 5.1.3.3). Catalysed by aldose 1-epimerase: AASFL403_00930, AASFL403_09380.
2. alpha-D-Galactose <=> alpha-D-Galactose 1-phosphate. ATP + alpha-D-Galactose <=> ADP + alpha-D-Galactose 1-phosphate (R01092, EC 2.7.1.6). Catalysed by galactokinase: AASFL403_14840.
3. alpha-D-Galactose 1-phosphate + UDP-glucose <=> UDP-alpha-D-galactose + D-Glucose 1-phosphate. UDP-glucose + alpha-D-Galactose 1-phosphate <=> D-Glucose 1-phosphate + UDP-alpha-D-galactose (R00955, EC 2.7.7.12). Catalysed by UDPglucose--hexose-1-phosphate uridylyltransferase: AASFL403_02270.
4. UDP-alpha-D-galactose <=> UDP-glucose. UDP-glucose <=> UDP-alpha-D-galactose (R00291, EC 5.1.3.2). Catalysed by UDP-glucose 4-epimerase: galE (AASFL403_02265).

Reaction sequence 37:
1. 3-Methyl-2-oxobutanoic acid + Acetyl-CoA <=> alpha-Isopropylmalate. alpha-Isopropylmalate + CoA <=> Acetyl-CoA + 3-Methyl-2-oxobutanoic acid + H2O (R01213, EC 2.3.3.13). Catalysed by 2-isopropylmalate synthase: cimA (AASFL403_11065), AASFL403_12735, AASFL403_13650.
2. alpha-Isopropylmalate => (2R,3S)-3-Isopropylmalate. alpha-Isopropylmalate <=> 2-Isopropylmaleate + H2O (R03968, EC 4.2.1.33). Catalysed by 3-isopropylmalate/(R)-2-methylmalate dehydratase large subunit: leuC (AASFL403_05270); 3-isopropylmalate/(R)-2-methylmalate dehydratase small subunit: AASFL403_05275. Then: (2R,3S)-3-Isopropylmalate <=> 2-Isopropylmaleate + H2O (R04001, EC 4.2.1.33). Catalysed by 3-isopropylmalate/(R)-2-methylmalate dehydratase large subunit: leuC; 3-isopropylmalate/(R)-2-methylmalate dehydratase small subunit: AASFL403_05275.
3. (2R,3S)-3-Isopropylmalate <=> 4-Methyl-2-oxopentanoate. (2R,3S)-3-Isopropylmalate + NAD+ <=> (2S)-2-Isopropyl-3-oxosuccinate + NADH + H+ (R04426, EC 1.1.1.85). Catalysed by 3-isopropylmalate dehydrogenase: leuB (AASFL403_12720). Then: 4-Methyl-2-oxopentanoate + CO2 <=> (2S)-2-Isopropyl-3-oxosuccinate (R01652). Non-enzymatic.

Reaction sequence 38 (genes listed for only part of it):
1. Acetyl-CoA <=> Malonyl-CoA. ATP + Acetyl-CoA + HCO3- <=> ADP + Orthophosphate + Malonyl-CoA (R00742, EC 6.4.1.2). Catalysed by acetyl-CoA carboxylase, biotin carboxylase subunit: accC (AASFL403_04505); acetyl-CoA carboxylase carboxyl transferase subunit alpha: AASFL403_11610; acetyl-CoA carboxylase carboxyl transferase subunit beta: accD (AASFL403_11615); acetyl-CoA carboxylase biotin carboxyl carrier protein: accB (AASFL403_04500).
2. Malonyl-CoA <=> Malonyl-[acyl-carrier protein]. Malonyl-CoA + Acyl-carrier protein <=> CoA + Malonyl-[acyl-carrier protein] (R01626, EC 2.3.1.39). Catalysed by [acyl-carrier-protein] S-malonyltransferase: fabD (AASFL403_10380).
3. From the substrate of step 1: Acetyl-CoA <=> Acetyl-[acyl-carrier protein]. Reaction R01624. No gene is listed for this step.
4. Acetyl-[acyl-carrier protein] + Malonyl-[acyl-carrier protein] <=> Acetoacetyl-[acp]. Reaction R04355 (AASFL403_02295, fabF), as in step 1 of reaction sequence 1.
  Alternative to steps 3-4: Acetyl-CoA + Malonyl-[acyl-carrier protein] <=> Acetoacetyl-[acp]. Acetyl-CoA + Malonyl-[acyl-carrier protein] <=> Acetoacetyl-[acp] + CoA + CO2 (R10707, EC 2.3.1.180). Catalysed by 3-oxoacyl-[acyl-carrier-protein] synthase III: AASFL403_10385, AASFL403_15935, AASFL403_16295.

Reaction sequence 39:
1. D-Glucose 1-phosphate <=> dTDP-glucose. dTTP + D-Glucose 1-phosphate <=> Diphosphate + dTDP-glucose (R02328, EC 2.7.7.24). Catalysed by glucose-1-phosphate thymidylyltransferase: AASFL403_22170.
2. dTDP-glucose <=> dTDP-4-oxo-6-deoxy-D-glucose. dTDP-glucose <=> dTDP-4-oxo-6-deoxy-D-glucose + H2O (R06513, EC 4.2.1.46). Catalysed by dTDP-glucose 4,6-dehydratase: rfbB (AASFL403_22180).
3. dTDP-4-oxo-6-deoxy-D-glucose <=> dTDP-4-dehydro-beta-L-rhamnose (R06514, EC 5.1.3.13). Catalysed by dTDP-4-dehydrorhamnose 3,5-epimerase: rfbC (AASFL403_22175).
4. dTDP-4-dehydro-beta-L-rhamnose <=> dTDP-L-rhamnose. dTDP-L-rhamnose + NADP+ <=> dTDP-4-dehydro-beta-L-rhamnose + NADPH + H+ (R02777, EC 1.1.1.133). Catalysed by dTDP-4-dehydrorhamnose reductase: rfbD (AASFL403_22185).

Reaction sequence 40 (genes listed for only part of it):
1. D-Glucose 1-phosphate <=> UDP-glucose. UTP + D-Glucose 1-phosphate <=> Diphosphate + UDP-glucose (R00289, EC 2.7.7.9). Catalysed by UTP--glucose-1-phosphate uridylyltransferase: galU (AASFL403_16725), galU (AASFL403_22105), galU (AASFL403_22110).
2. UDP-glucose <=> Amylose. Reaction R00292. No gene is listed for this step.
3. From the substrate of step 1: D-Glucose 1-phosphate <=> ADP-glucose. ATP + D-Glucose 1-phosphate <=> Diphosphate + ADP-glucose (R00948, EC 2.7.7.27). Catalysed by glucose-1-phosphate adenylyltransferase: AASFL403_06320, glgD (AASFL403_08925), AASFL403_08930.
4. ADP-glucose <=> Amylose. ADP-glucose + Amylose <=> ADP + Amylose (R02421, EC 2.4.1.21). Catalysed by starch synthase: glgA (AASFL403_06330).
5. Amylose <=> Starch (R02110, EC 2.4.1.18). Catalysed by 1,4-alpha-glucan branching enzyme: glgB (AASFL403_06325).

Reaction sequence 41:
1. Octanoyl-[acp] <=> [Lipoyl-carrier protein E2]-N6-octanoyl-L-lysine. Octanoyl-[acp] + Lipoyl-carrier protein E2 <=> [Lipoyl-carrier protein E2]-N6-octanoyl-L-lysine + Acyl-carrier protein (R12427, EC 2.3.1.181). Catalysed by lipoyl(octanoyl) transferase: lipB (AASFL403_04695).
2. [Lipoyl-carrier protein E2]-N6-octanoyl-L-lysine <=> Enzyme N6-(dihydrolipoyl)lysine. [Lipoyl-carrier protein E2]-N6-octanoyl-L-lysine + [Fe-S] cluster scaffold protein carrying a [4Fe-4S]2+ cluster + 2 S-Adenosyl-L-methionine + 2 Reduced [2Fe-2S] ferredoxin + 8 H+ <=> Enzyme N6-(dihydrolipoyl)lysine + [Fe-S] cluster scaffold protein + 2 Hydrogen sulfide + 4 Fe2+ + 2 L-Methionine + 2 5'-Deoxyadenosine + 2 Oxidized [2Fe-2S] ferredoxin (R12423, EC 2.8.1.8). Catalysed by lipoyl synthase: lipA (AASFL403_00885).
3. From the substrate of step 1: Octanoyl-[acp] <=> [Glycine cleavage system H]-N6-octanoyl-L-lysine. Octanoyl-[acp] + Glycine cleavage system H <=> [Glycine cleavage system H]-N6-octanoyl-L-lysine + Acyl-carrier protein (R12428, EC 2.3.1.181). Catalysed by lipoyl(octanoyl) transferase: lipB.
4. [Glycine cleavage system H]-N6-octanoyl-L-lysine <=> Dihydrolipoylprotein. [Glycine cleavage system H]-N6-octanoyl-L-lysine + [Fe-S] cluster scaffold protein carrying a [4Fe-4S]2+ cluster + 2 S-Adenosyl-L-methionine + 2 Reduced [2Fe-2S] ferredoxin + 8 H+ <=> Dihydrolipoylprotein + [Fe-S] cluster scaffold protein + 2 Hydrogen sulfide + 4 Fe2+ + 2 L-Methionine + 2 5'-Deoxyadenosine + 2 Oxidized [2Fe-2S] ferredoxin (R12424, EC 2.8.1.8). Catalysed by lipoyl synthase: lipA.

Reaction sequence 42:
1. 5-(2-Hydroxyethyl)-4-methylthiazole <=> 4-Methyl-5-(2-phosphooxyethyl)thiazole. ATP + 5-(2-Hydroxyethyl)-4-methylthiazole <=> ADP + 4-Methyl-5-(2-phosphooxyethyl)thiazole (R04448, EC 2.7.1.50). Catalysed by hydroxyethylthiazole kinase: thiM (AASFL403_15560).
2. New starting compound: 4-Amino-5-hydroxymethyl-2-methylpyrimidine <=> 4-Amino-2-methyl-5-(phosphooxymethyl)pyrimidine. ATP + 4-Amino-5-hydroxymethyl-2-methylpyrimidine <=> ADP + 4-Amino-2-methyl-5-(phosphooxymethyl)pyrimidine (R03471, EC 2.7.1.49). Catalysed by hydroxymethylpyrimidine/phosphomethylpyrimidine kinase: AASFL403_15555, AASFL403_15655.
3. 4-Amino-2-methyl-5-(phosphooxymethyl)pyrimidine <=> 4-Amino-5-hydroxymethyl-2-methylpyrimidine diphosphate. ATP + 4-Amino-2-methyl-5-(phosphooxymethyl)pyrimidine <=> ADP + 4-Amino-5-hydroxymethyl-2-methylpyrimidine diphosphate (R04509, EC 2.7.4.7). Catalysed by hydroxymethylpyrimidine/phosphomethylpyrimidine kinase: AASFL403_15555, AASFL403_15655.
4. 4-Amino-5-hydroxymethyl-2-methylpyrimidine diphosphate + 4-Methyl-5-(2-phosphooxyethyl)thiazole <=> Thiamin monophosphate. 4-Amino-5-hydroxymethyl-2-methylpyrimidine diphosphate + 4-Methyl-5-(2-phosphooxyethyl)thiazole <=> Diphosphate + Thiamin monophosphate (R03223, EC 2.5.1.3). Catalysed by thiamine-phosphate pyrophosphorylase: AASFL403_15550.

Reaction sequence 43:
1. D-Glucose 1-phosphate <=> dTDP-glucose. Reaction R02328 (AASFL403_22170), as in step 1 of reaction sequence 39.
2. dTDP-glucose <=> dTDP-4-oxo-6-deoxy-D-glucose. Reaction R06513 (rfbB), as in step 2 of reaction sequence 39.
3. dTDP-4-oxo-6-deoxy-D-glucose <=> dTDP-4-amino-4,6-dideoxy-D-galactose. dTDP-4-amino-4,6-dideoxy-D-galactose + 2-Oxoglutarate <=> dTDP-4-oxo-6-deoxy-D-glucose + L-Glutamate (R04438, EC 2.6.1.59). Catalysed by dTDP-4-amino-4,6-dideoxygalactose transaminase: AASFL403_22165.
4. dTDP-4-amino-4,6-dideoxy-D-galactose <=> dTDP-4-acetamido-4,6-dideoxy-alpha-D-galactose. Acetyl-CoA + dTDP-4-amino-4,6-dideoxy-D-galactose <=> CoA + dTDP-4-acetamido-4,6-dideoxy-alpha-D-galactose (R10142, EC 2.3.1.210). Catalysed by dTDP-4-amino-4,6-dideoxy-D-galactose acyltransferase: AASFL403_22155.

Reaction sequence 44:
1. 3-Phospho-D-glycerate <=> 3-Phosphonooxypyruvate. 3-Phospho-D-glycerate + NAD+ <=> 3-Phosphonooxypyruvate + NADH + H+ (R01513, EC 1.1.1.95). Catalysed by D-3-phosphoglycerate dehydrogenase / 2-oxoglutarate reductase: AASFL403_03305, serA (AASFL403_04860).
2. 3-Phosphonooxypyruvate <=> O-Phospho-L-serine. O-Phospho-L-serine + 2-Oxoglutarate <=> 3-Phosphonooxypyruvate + L-Glutamate (R04173, EC 2.6.1.52). Catalysed by phosphoserine aminotransferase: serC (AASFL403_12445).
3. O-Phospho-L-serine <=> L-Serine. O-Phospho-L-serine + H2O <=> L-Serine + Orthophosphate (R00582, EC 3.1.3.3). Catalysed by phosphoserine phosphatase: ysaA (AASFL403_06085).

Reaction sequence 45:
1. Dimethylallyl diphosphate + Isopentenyl diphosphate <=> Geranyl diphosphate. Dimethylallyl diphosphate + Isopentenyl diphosphate <=> Diphosphate + Geranyl diphosphate (R01658, EC 2.5.1.1). Catalysed by geranylgeranyl diphosphate synthase, type II: AASFL403_04545.
2. Geranyl diphosphate + Isopentenyl diphosphate <=> trans,trans-Farnesyl diphosphate. Geranyl diphosphate + Isopentenyl diphosphate <=> Diphosphate + trans,trans-Farnesyl diphosphate (R02003, EC 2.5.1.10). Catalysed by geranylgeranyl diphosphate synthase, type II: AASFL403_04545.
3. trans,trans-Farnesyl diphosphate + Isopentenyl diphosphate <=> Geranylgeranyl diphosphate. trans,trans-Farnesyl diphosphate + Isopentenyl diphosphate <=> Diphosphate + Geranylgeranyl diphosphate (R02061, EC 2.5.1.29). Catalysed by geranylgeranyl diphosphate synthase, type II: AASFL403_04545.

Reaction sequence 46:
1. L-Glutamate <=> L-Glutamyl 5-phosphate. ATP + L-Glutamate <=> ADP + L-Glutamyl 5-phosphate (R00239, EC 2.7.2.11). Catalysed by glutamate 5-kinase: AASFL403_05225.
2. L-Glutamyl 5-phosphate <=> L-Glutamate 5-semialdehyde. L-Glutamate 5-semialdehyde + Orthophosphate + NADP+ <=> L-Glutamyl 5-phosphate + NADPH + H+ (R03313, EC 1.2.1.41). Catalysed by glutamate-5-semialdehyde dehydrogenase: AASFL403_05220.
3. L-Glutamate 5-semialdehyde <=> (S)-1-Pyrroline-5-carboxylate. L-Glutamate 5-semialdehyde <=> (S)-1-Pyrroline-5-carboxylate + H2O (R03314). Non-enzymatic.
4. (S)-1-Pyrroline-5-carboxylate <=> L-Proline. L-Proline + NADP+ <=> (S)-1-Pyrroline-5-carboxylate + NADPH + H+ (R01251, EC 1.5.1.2). Catalysed by pyrroline-5-carboxylate reductase: proC (AASFL403_05215).

Reaction sequence 47:
1. Nitrate <=> Nitrite. Nitrite + Acceptor + H2O <=> Nitrate + Reduced acceptor (R00798, EC 1.7.99.-). Catalysed by assimilatory nitrate reductase catalytic subunit: AASFL403_14065.
2. Nitrite <=> Ammonia. Ammonia + 3 NAD+ + 2 H2O <=> Nitrite + 3 NADH + 3 H+ (R00787, EC 1.7.1.4). Catalysed by nitrite reductase [NAD(P)H] small subunit: AASFL403_15005, AASFL403_20830; nitrite reductase [NAD(P)H] large subunit: AASFL403_14060, AASFL403_15010, AASFL403_20835. Alternatively: Ammonia + 3 NADP+ + 2 H2O <=> Nitrite + 3 NADPH + 3 H+ (R00789, EC 1.7.1.4). Catalysed by nitrite reductase [NAD(P)H] small subunit: AASFL403_15005, AASFL403_20830; nitrite reductase [NAD(P)H] large subunit: AASFL403_14060, AASFL403_15010, AASFL403_20835.

Reaction sequence 48:
1. Phosphatidate <=> CDP-diacylglycerol. CTP + Phosphatidate <=> Diphosphate + CDP-diacylglycerol (R01799, EC 2.7.7.41). Catalysed by phosphatidate cytidylyltransferase: AASFL403_09980, AASFL403_19350.
2. CDP-diacylglycerol <=> Phosphatidylserine. CDP-diacylglycerol + L-Serine <=> CMP + Phosphatidylserine (R01800, EC 2.7.8.8). Catalysed by CDP-diacylglycerol---serine O-phosphatidyltransferase: pssA (AASFL403_19390), pssA (AASFL403_22325).
3. Phosphatidylserine <=> Phosphatidylethanolamine. Phosphatidylserine <=> Phosphatidylethanolamine + CO2 (R02055, EC 4.1.1.65). Catalysed by phosphatidylserine decarboxylase: asd (AASFL403_01400).

Reaction sequence 49:
1. Carbamoyl phosphate + L-Ornithine <=> L-Citrulline. Carbamoyl phosphate + L-Ornithine <=> Orthophosphate + L-Citrulline (R01398, EC 2.1.3.3). Catalysed by ornithine carbamoyltransferase: argF (AASFL403_21990).
2. L-Citrulline + L-Aspartate <=> N-(L-Arginino)succinate. ATP + L-Citrulline + L-Aspartate <=> AMP + Diphosphate + N-(L-Arginino)succinate (R01954, EC 6.3.4.5). Catalysed by argininosuccinate synthase: argG (AASFL403_21995).
3. N-(L-Arginino)succinate <=> L-Arginine + Fumarate. N-(L-Arginino)succinate <=> Fumarate + L-Arginine (R01086, EC 4.3.2.1). Catalysed by argininosuccinate lyase: argH (AASFL403_22000).

Reaction sequence 50:
1. L-Histidine <=> D-Histidine (R12313, EC 5.1.1.24). Catalysed by histidine racemase: AASFL403_06940.
2. D-Histidine <=> (2S)-2-Amino-4-{[(1R)-1-carboxy-2-(1H-imidazol-4-yl)ethyl]amino}butanoate. S-Adenosyl-L-methionine + D-Histidine <=> (2S)-2-Amino-4-{[(1R)-1-carboxy-2-(1H-imidazol-4-yl)ethyl]amino}butanoate + 5'-Methylthioadenosine (R12341, EC 2.5.1.152). Catalysed by histidine 2-aminobutanoyltransferase: AASFL403_06945.
3. (2S)-2-Amino-4-{[(1R)-1-carboxy-2-(1H-imidazol-4-yl)ethyl]amino}butanoate <=> Staphylopine. Staphylopine + NADP+ + H2O <=> (2S)-2-Amino-4-{[(1R)-1-carboxy-2-(1H-imidazol-4-yl)ethyl]amino}butanoate + Pyruvate + NADPH + H+ (R12237, EC 1.5.1.52). Catalysed by staphylopine/pseudopaline/yersinopine dehydrogenase: AASFL403_06950.

Reaction sequence 51:
1. L-Serine <=> O-Acetyl-L-serine. L-Serine + Acetyl-CoA <=> O-Acetyl-L-serine + CoA (R00586, EC 2.3.1.30). Catalysed by serine O-acetyltransferase: cysE (AASFL403_22350).
2. O-Acetyl-L-serine + Hydrogen sulfide <=> L-Cysteine. O-Acetyl-L-serine + Hydrogen sulfide <=> L-Cysteine + Acetate (R00897, EC 2.5.1.47). Catalysed by cysteine synthase: cysK (AASFL403_14160), cysK (AASFL403_18645).

Reaction sequence 52:
1. Acetyl-CoA <=> Acetyl phosphate. Acetyl-CoA + Orthophosphate <=> CoA + Acetyl phosphate (R00230, EC 2.3.1.8). Catalysed by putative phosphotransacetylase: AASFL403_09790.
2. Acetyl phosphate <=> Acetate. ATP + Acetate <=> ADP + Acetyl phosphate (R00315, EC 2.7.2.1). Catalysed by acetate kinase: AASFL403_05180.

Reaction sequence 53:
1. GDP-mannose <=> GDP-4-dehydro-6-deoxy-D-mannose. GDP-mannose <=> GDP-4-dehydro-6-deoxy-D-mannose + H2O (R00888, EC 4.2.1.47). Catalysed by GDPmannose 4,6-dehydratase: gmd (AASFL403_16710).
2. GDP-4-dehydro-6-deoxy-D-mannose <=> GDP-L-fucose. GDP-L-fucose + NADP+ <=> GDP-4-dehydro-6-deoxy-D-mannose + NADPH + H+ (R05692, EC 1.1.1.271). Catalysed by GDP-L-fucose synthase: AASFL403_16715.

Reaction sequence 54 (genes listed for only part of it):
1. CO2 + D-Ribulose 1,5-bisphosphate <=> 3-Phospho-D-glycerate. Reaction R00024. No gene is listed for this step.
2. 3-Phospho-D-glycerate <=> 3-Phospho-D-glyceroyl phosphate. Reaction R01512 (AASFL403_18160), as in step 7 of reaction sequence 9.
3. 3-Phospho-D-glyceroyl phosphate <=> D-Glyceraldehyde 3-phosphate. Reaction R01061 (gap), as in step 6 of reaction sequence 9.
4. D-Glyceraldehyde 3-phosphate <=> Glycerone phosphate. Reaction R01015 (tpiA), as in step 5 of reaction sequence 9.
5. D-Glyceraldehyde 3-phosphate + Glycerone phosphate <=> D-Fructose 1,6-bisphosphate. Reaction R01068 (fba, AASFL403_19240), as in step 4 of reaction sequence 9.
6. D-Fructose 1,6-bisphosphate <=> D-Fructose 6-phosphate. D-Fructose 1,6-bisphosphate + H2O <=> D-Fructose 6-phosphate + Orthophosphate (R00762, EC 3.1.3.11). Catalysed by fructose-1,6-bisphosphatase II: glpX (AASFL403_07155).
7. D-Fructose 6-phosphate + D-Glyceraldehyde 3-phosphate <=> D-Erythrose 4-phosphate + D-Xylulose 5-phosphate. Reaction R01067 (tkt), as in step 8 of reaction sequence 5.
8. D-Erythrose 4-phosphate + Glycerone phosphate <=> Sedoheptulose 1,7-bisphosphate. Sedoheptulose 1,7-bisphosphate <=> Glycerone phosphate + D-Erythrose 4-phosphate (R01829, EC 4.1.2.13). Catalysed by fructose-bisphosphate aldolase, class II: fba, AASFL403_19240.
9. From the product of step 7: D-Erythrose 4-phosphate + D-Fructose 6-phosphate <=> Sedoheptulose 7-phosphate + D-Glyceraldehyde 3-phosphate. Reaction R08575 (fsa), as in step 7 of reaction sequence 5.
10. From the product of step 8: Sedoheptulose 1,7-bisphosphate <=> Sedoheptulose 7-phosphate. Reaction R01845. No gene is listed for this step.
11. Sedoheptulose 7-phosphate + D-Glyceraldehyde 3-phosphate <=> D-Ribose 5-phosphate + D-Xylulose 5-phosphate. Reaction R01641 (tkt), as in step 6 of reaction sequence 5.
12. D-Ribose 5-phosphate <=> D-Ribulose 5-phosphate. Reaction R01056 (rpiA), as in step 5 of reaction sequence 5.
13. From the product of step 11: D-Xylulose 5-phosphate <=> D-Ribulose 5-phosphate. Reaction R01529 (rpe), as in step 4 of reaction sequence 5.
14. D-Ribulose 5-phosphate <=> D-Ribulose 1,5-bisphosphate. Reaction R01523. No gene is listed for this step.

Reaction sequence 55:
1. L-Glutamate <=> L-Glutamyl-tRNA(Glu). tRNA(Glu) + L-Glutamate + ATP <=> L-Glutamyl-tRNA(Glu) + Diphosphate + AMP (R05578, EC 6.1.1.24). Catalysed by nondiscriminating glutamyl-tRNA synthetase: gltX (AASFL403_22345).
2. L-Glutamyl-tRNA(Glu) <=> (S)-4-Amino-5-oxopentanoate. Reaction R04109 (hemA), as in step 1 of reaction sequence 13.
3. (S)-4-Amino-5-oxopentanoate <=> 5-Aminolevulinate. Reaction R02272 (hemL, AASFL403_16140), as in step 2 of reaction sequence 13.
4. 5-Aminolevulinate <=> Porphobilinogen. Reaction R00036 (hemB), as in step 3 of reaction sequence 13.
5. Porphobilinogen <=> Hydroxymethylbilane. Reaction R00084 (hemC), as in step 4 of reaction sequence 13.
6. Hydroxymethylbilane <=> Uroporphyrinogen III. Reaction R03165 (AASFL403_08435, AASFL403_01790), as in step 5 of reaction sequence 13.
7. Uroporphyrinogen III <=> Coproporphyrinogen III. Reaction R03197 (hemE), as in step 6 of reaction sequence 13.
8. Coproporphyrinogen III <=> Protoporphyrinogen IX. Coproporphyrinogen III + 2 S-Adenosyl-L-methionine <=> Protoporphyrinogen IX + 2 CO2 + 2 L-Methionine + 2 5'-Deoxyadenosine (R06895, EC 1.3.98.3). Catalysed by oxygen-independent coproporphyrinogen III oxidase: AASFL403_01660.
9. Protoporphyrinogen IX <=> Protoporphyrin. Protoporphyrinogen IX + 3 Oxygen <=> Protoporphyrin + 3 Hydrogen peroxide (R03222, EC 1.3.3.4). Catalysed by protoporphyrinogen/coproporphyrinogen III oxidase: hemG.
10. Protoporphyrin <=> Heme. Protoporphyrin + Fe2+ <=> Heme + 2 H+ (R00310, EC 4.98.1.1). Catalysed by protoporphyrin/coproporphyrin ferrochelatase: hemH.

Reaction sequence 56 (genes listed for only part of it):
1. Malonyl-[acyl-carrier protein] <=> Malonyl-[acp] methyl ester. Reaction R09543. No gene is listed for this step.
2. Malonyl-[acp] methyl ester <=> 3-Ketoglutaryl-[acp] methyl ester. Malonyl-[acp] methyl ester + Malonyl-[acyl-carrier protein] <=> 3-Ketoglutaryl-[acp] methyl ester + CO2 + Acyl-carrier protein (R10115, EC 2.3.1.179). Catalysed by 3-oxoacyl-[acyl-carrier-protein] synthase II: AASFL403_02295, fabF.
3. 3-Ketoglutaryl-[acp] methyl ester <=> 3-Hydroxyglutaryl-[acp] methyl ester. 3-Ketoglutaryl-[acp] methyl ester + NADPH + H+ <=> 3-Hydroxyglutaryl-[acp] methyl ester + NADP+ (R10116, EC 1.1.1.100). Catalysed by 3-oxoacyl-[acyl-carrier protein] reductase: AASFL403_01075, AASFL403_07755, AASFL403_09845, fabG, AASFL403_15200, AASFL403_17865.
4. 3-Hydroxyglutaryl-[acp] methyl ester <=> Enoylglutaryl-[acp] methyl ester. 3-Hydroxyglutaryl-[acp] methyl ester <=> Enoylglutaryl-[acp] methyl ester + H2O (R10117, EC 4.2.1.59). Catalysed by 3-hydroxyacyl-[acyl-carrier-protein] dehydratase: AASFL403_02300, fabZ.
5. Enoylglutaryl-[acp] methyl ester <=> Glutaryl-[acp] methyl ester. Enoylglutaryl-[acp] methyl ester + NADPH + H+ <=> Glutaryl-[acp] methyl ester + NADP+ (R10118, EC 1.3.1.10). Catalysed by enoyl-[acyl-carrier protein] reductase I: fabI.
6. Glutaryl-[acp] methyl ester <=> 3-Ketopimeloyl-[acp] methyl ester. Glutaryl-[acp] methyl ester + Malonyl-[acyl-carrier protein] <=> 3-Ketopimeloyl-[acp] methyl ester + CO2 + Acyl-carrier protein (R10119, EC 2.3.1.179). Catalysed by 3-oxoacyl-[acyl-carrier-protein] synthase II: AASFL403_02295, fabF.
7. 3-Ketopimeloyl-[acp] methyl ester <=> 3-Hydroxypimeloyl-[acp] methyl ester. 3-Ketopimeloyl-[acp] methyl ester + NADPH + H+ <=> 3-Hydroxypimeloyl-[acp] methyl ester + NADP+ (R10120, EC 1.1.1.100). Catalysed by 3-oxoacyl-[acyl-carrier protein] reductase: AASFL403_01075, AASFL403_07755, AASFL403_09845, fabG, AASFL403_15200, AASFL403_17865.
8. 3-Hydroxypimeloyl-[acp] methyl ester <=> Enoylpimeloyl-[acp] methyl ester. 3-Hydroxypimeloyl-[acp] methyl ester <=> Enoylpimeloyl-[acp] methyl ester + H2O (R10121, EC 4.2.1.59). Catalysed by 3-hydroxyacyl-[acyl-carrier-protein] dehydratase: AASFL403_02300, fabZ.
9. Enoylpimeloyl-[acp] methyl ester <=> Pimeloyl-[acyl-carrier protein] methyl ester. Enoylpimeloyl-[acp] methyl ester + NADPH + H+ <=> Pimeloyl-[acyl-carrier protein] methyl ester + NADP+ (R10122, EC 1.3.1.10). Catalysed by enoyl-[acyl-carrier protein] reductase I: fabI.
10. Pimeloyl-[acyl-carrier protein] methyl ester <=> Pimeloyl-[acyl-carrier protein]. Reaction R09725. No gene is listed for this step.

Name of this pathway: Metabolic pathways - Paenibacillus nuruki
KEGG pathway pnk01100
